Reactions with no subsystem in Saccharomyces cerevisiae S288C (part 77 of 122)
Subsystem of modelSCE_COL (edkerk/pcSecYeastSpecies), a genome-scale metabolic model of Saccharomyces cerevisiae S288C. It holds 21256 reactions and 874 genes.

reaction | equation | compartment | EC | gene rule | PMID
YNL029C M9 sec Cue1p Ubc6p Ubc7p Hrd1p Hrd3p Der1p complex | YNL029C_M9_misf_G4 -> YNL029C_M9_misf_G5 | endoplasmic reticulum | - | - | -
YNL029C M9 ERADM2 sec Cue1p Ubc6p Ubc7p Doa10p complex | YNL029C_M9_misf_G4 -> YNL029C_M9_misf_G5 | endoplasmic reticulum | - | - | -
YNL029C M9 cycle accumulation | YNL029C_M9_misf -> YNL029C_M9_misf2 | endoplasmic reticulum | - | - | -
YNL029C M9 cycle accumulation sec acc kar2p complex | 130 H2O + 130 ATP + YNL029C_M9_misf2 -> 130 H+ + 130 phosphate + 130 ADP + YNL029C_M9_misfolding_acc | endoplasmic reticulum | - | - | -
YNL036W folding into c | YNL036W_peptide -> YNL036W_folding | cytoplasm | - | - | -
YNL036W Misfolding | YNL036W_folding -> YNL036W_misfolding | cytoplasm | - | - | -
YNL036W Misfolding | YNL036W_misfolding -> YNL036W_subunit | cytoplasm | - | - | -
r_YNL036W_subunit_degradation | 287 H2O + 287 ATP + YNL036W_subunit -> 287 H+ + 287 phosphate + 12 L-glutamate + 4 L-methionine + 11 L-alanine + 12 L-glutamine + 287 ADP + 9 L-aspartate + 10 L-glycine + 5 L-arginine + 19 L-asparagine + 16 L-serine + 9 L-cysteine + 10 L-histidine + 14 L-isoleucine + 7 L-proline + 18 L-threonine + 2 L-tryptophan + 8 L-tyrosine + 23 L-leucine + 14 L-lysine + 6 L-phenylalanine + 13 L-valine | cytoplasm | - | - | -
YNL038W_Post_translation_PSTB_sec_Sgt2_Get4_Get5_complex | YNL038W_peptide -> YNL038W_translocate_1 | cytoplasm | - | - | -
YNL038W_Post_translation_PSTB_sec_Get3_complex | H2O + ATP + YNL038W_translocate_1 -> H+ + phosphate + ADP + YNL038W_translocate_2 | cytoplasm | - | - | -
YNL045W folding into c | YNL045W_peptide -> YNL045W_folding | cytoplasm | - | - | -
YNL045W Misfolding | YNL045W_folding -> YNL045W_misfolding | cytoplasm | - | - | -
YNL045W Misfolding | YNL045W_misfolding -> YNL045W_subunit | cytoplasm | - | - | -
r_YNL045W_subunit_degradation | 872 H2O + 872 ATP + YNL045W_subunit -> 872 H+ + 872 phosphate + 39 L-glutamate + 10 L-methionine + 35 L-alanine + 25 L-glutamine + 872 ADP + 46 L-aspartate + 28 L-glycine + 29 L-arginine + 33 L-asparagine + 53 L-serine + 6 L-cysteine + 21 L-histidine + 42 L-isoleucine + 34 L-proline + 42 L-threonine + 13 L-tryptophan + 23 L-tyrosine + 66 L-leucine + 46 L-lysine + 47 L-phenylalanine + 34 L-valine | cytoplasm | - | - | -
YNL048W signal peptide recognition | YNL048W_peptide -> YNL048W_translocate_1 | cytoplasm | - | - | -
YNL048W signal peptide recognition | YNL048W_translocate_1 -> YNL048W_translocate_2 | cytoplasm | - | - | -
Biding of YNL048W-SRPC-SRC to the translocator SEC61C SRCPC and SRC dissociation | 2 H2O + 2 GTP + YNL048W_translocate_2 -> H+ + 2 phosphate + 2 GDP + YNL048W_translocate_3 | cytoplasm | - | - | -
Biding of YNL048W-SRPC-SRC to the translocator SEC61C alternative SRCPC and SRC dissociation | 2 H2O + 2 GTP + YNL048W_translocate_2 -> H+ + 2 phosphate + 2 GDP + YNL048W_translocate_3 | cytoplasm | - | - | -
YNL048W_ERNG_NG_OSTC_complex ER N-glycosylation | 4 Glucose(3)Mannose(9)GlucoseNAc(2)-PP-dolichol + YNL048W -> 4 dolichyl phosphate + YNL048W_G3M9 | endoplasmic reticulum | - | - | -
YNL048W_ERNG_FLI_NG_Cwh41p_complex ER Glycan trimming I | 4 H2O + YNL048W_G3M9 -> 4 D-glucose + YNL048W_G2M9 | endoplasmic reticulum | - | - | -
YNL048W_ERNG_FLII_NG_Rot2p_complex ER Glycan trimming II | 4 H2O + YNL048W_G2M9 -> 4 D-glucose + YNL048W_G1M9 | endoplasmic reticulum | - | - | -
YNL048W_ERNG_FLIII_NG_Rot2p_complex ER Glycan trimming III | 4 H2O + YNL048W_G1M9 -> 4 D-glucose + YNL048W_M9 | endoplasmic reticulum | - | - | -
YNL048W_ERNG_FLIV_NG_Mns1p_complex ER demanosylation I | 4 H2O + YNL048W_M9 -> 4 D-mannose + YNL048W_M8 | endoplasmic reticulum | - | - | -
YNL048W_M8_COPII_TransM_ERGL1B_sec_Sec12p_Sar1p_Sec23p_Sec24p_Bet1p_Bos1p_complex Pre budding complex forming for soluble proteins | H2O + GTP + YNL048W_M8 -> H+ + phosphate + GDP + YNL048W_M8_COP_coated | endoplasmic reticulum | - | - | -
YNL048W M9 ERAD misfold sec Kar2p complex | 14 H2O + 14 ATP + YNL048W_M9 -> 14 H+ + 14 phosphate + 14 ADP + YNL048W_M9_misf | endoplasmic reticulum | - | - | -
YNL048W M9 ERAD2B | YNL048W_M9_misf -> YNL048W_M9_misf_G1 | endoplasmic reticulum | - | - | -
YNL048W_M9_ER demanosylation_s_ERAD3A_sec_Mns1p_complex | 4 H2O + YNL048W_M9_misf_G1 -> 4 D-mannose + YNL048W_M9_misf_G2 | endoplasmic reticulum | - | - | -
YNL048W_M9_ERNG_FL_NG_Htm1p_Pdi1P complex ER demanosylation | 4 H2O + YNL048W_M9_misf_G2 -> 4 D-mannose + YNL048W_M9_misf_G3 | endoplasmic reticulum | - | - | -
YNL048W M9 GPImisfoldII | YNL048W_M9_misf_G3 -> YNL048W_M9_misf_G4 | endoplasmic reticulum | - | - | -
YNL048W M9 sec Cue1p Ubc6p Ubc7p Hrd1p Hrd3p Der1p complex | YNL048W_M9_misf_G4 -> YNL048W_M9_misf_G5 | endoplasmic reticulum | - | - | -
YNL048W M9 ERADM2 sec Cue1p Ubc6p Ubc7p Doa10p complex | YNL048W_M9_misf_G4 -> YNL048W_M9_misf_G5 | endoplasmic reticulum | - | - | -
YNL048W M9 cycle accumulation | YNL048W_M9_misf -> YNL048W_M9_misf2 | endoplasmic reticulum | - | - | -
YNL048W M9 cycle accumulation sec acc kar2p complex | 140 H2O + 140 ATP + YNL048W_M9_misf2 -> 140 H+ + 140 phosphate + 140 ADP + YNL048W_M9_misfolding_acc | endoplasmic reticulum | - | - | -
YNL065W_Post_translation_PSTA_sec_RAC_complex | YNL065W_peptide -> YNL065W_translocate_1 | cytoplasm | - | - | -
YNL065W_Post_translation_PSTA_sec_Ssa1_Ydj1_Snl1_complex | H2O + ATP + YNL065W_translocate_1 -> H+ + phosphate + ADP + YNL065W_translocate_2 | cytoplasm | - | - | -
YNL065W_Post_translation_PSTA_sec_SEC61SEC63C_complex | YNL065W_translocate_2 -> YNL065W_translocate_3 | cytoplasm | - | - | -
YNL092W folding into c | YNL092W_peptide -> YNL092W_folding | cytoplasm | - | - | -
YNL092W Misfolding | YNL092W_folding -> YNL092W_misfolding | cytoplasm | - | - | -
YNL092W Misfolding | YNL092W_misfolding -> YNL092W_subunit | cytoplasm | - | - | -
r_YNL092W_subunit_degradation | 520 H2O + 520 ATP + YNL092W_subunit -> 520 H+ + 520 phosphate + 26 L-glutamate + 13 L-methionine + 20 L-alanine + 12 L-glutamine + 520 ADP + 21 L-aspartate + 26 L-glycine + 17 L-arginine + 26 L-asparagine + 36 L-serine + 11 L-cysteine + 9 L-histidine + 31 L-isoleucine + 17 L-proline + 15 L-threonine + 6 L-tryptophan + 22 L-tyrosine + 36 L-leucine + 22 L-lysine + 17 L-phenylalanine + 18 L-valine | cytoplasm | - | - | -
YNL101W_Post_translation_PSTA_sec_RAC_complex | YNL101W_peptide -> YNL101W_translocate_1 | cytoplasm | - | - | -
YNL101W_Post_translation_PSTA_sec_Ssa1_Ydj1_Snl1_complex | H2O + ATP + YNL101W_translocate_1 -> H+ + phosphate + ADP + YNL101W_translocate_2 | cytoplasm | - | - | -
YNL101W_Post_translation_PSTA_sec_SEC61SEC63C_complex | YNL101W_translocate_2 -> YNL101W_translocate_3 | cytoplasm | - | - | -
YNL104C folding into c | YNL104C_peptide -> YNL104C_folding | cytoplasm | - | - | -
YNL104C Misfolding | YNL104C_folding -> YNL104C_misfolding | cytoplasm | - | - | -
YNL104C Misfolding | YNL104C_misfolding -> YNL104C_subunit | cytoplasm | - | - | -
r_YNL104C_subunit_degradation | 804 H2O + 804 ATP + YNL104C_subunit -> 804 H+ + 804 phosphate + 44 L-glutamate + 10 L-methionine + 56 L-alanine + 22 L-glutamine + 804 ADP + 37 L-aspartate + 38 L-glycine + 33 L-arginine + 34 L-asparagine + 55 L-serine + 9 L-cysteine + 12 L-histidine + 35 L-isoleucine + 27 L-proline + 30 L-threonine + 7 L-tryptophan + 20 L-tyrosine + 41 L-leucine + 37 L-lysine + 23 L-phenylalanine + 50 L-valine | cytoplasm | - | - | -
YNL106C folding into c | YNL106C_peptide -> YNL106C_folding | cytoplasm | - | - | -
YNL106C Misfolding | YNL106C_folding -> YNL106C_misfolding | cytoplasm | - | - | -
YNL106C Misfolding | YNL106C_misfolding -> YNL106C_subunit | cytoplasm | - | - | -
r_YNL106C_subunit_degradation | 1537 H2O + 1537 ATP + YNL106C_subunit -> 1537 H+ + 1537 phosphate + 71 L-glutamate + 14 L-methionine + 57 L-alanine + 41 L-glutamine + 1537 ADP + 69 L-aspartate + 59 L-glycine + 63 L-arginine + 63 L-asparagine + 123 L-serine + 14 L-cysteine + 25 L-histidine + 76 L-isoleucine + 70 L-proline + 75 L-threonine + 9 L-tryptophan + 40 L-tyrosine + 105 L-leucine + 91 L-lysine + 56 L-phenylalanine + 63 L-valine | cytoplasm | - | - | -
YNL117W folding into c | YNL117W_peptide -> YNL117W_folding | cytoplasm | - | - | -
YNL117W Misfolding | YNL117W_folding -> YNL117W_misfolding | cytoplasm | - | - | -
YNL117W Misfolding | YNL117W_misfolding -> YNL117W_subunit | cytoplasm | - | - | -
r_YNL117W_subunit_degradation | 720 H2O + 720 ATP + YNL117W_subunit -> 720 H+ + 720 phosphate + 33 L-glutamate + 16 L-methionine + 36 L-alanine + 18 L-glutamine + 720 ADP + 31 L-aspartate + 30 L-glycine + 26 L-arginine + 39 L-asparagine + 23 L-serine + 6 L-cysteine + 14 L-histidine + 39 L-isoleucine + 33 L-proline + 37 L-threonine + 8 L-tryptophan + 19 L-tyrosine + 55 L-leucine + 36 L-lysine + 21 L-phenylalanine + 35 L-valine | cytoplasm | - | - | -
YNL141W folding into c | YNL141W_peptide -> YNL141W_folding | cytoplasm | - | - | -
YNL141W Misfolding | YNL141W_folding -> YNL141W_misfolding | cytoplasm | - | - | -
YNL141W Misfolding | YNL141W_misfolding -> YNL141W_subunit | cytoplasm | - | - | -
r_YNL141W_subunit_degradation | 451 H2O + 451 ATP + YNL141W_subunit -> 451 H+ + 451 phosphate + 27 L-glutamate + 4 L-methionine + 18 L-alanine + 14 L-glutamine + 451 ADP + 28 L-aspartate + 18 L-glycine + 12 L-arginine + 9 L-asparagine + 23 L-serine + 7 L-cysteine + 13 L-histidine + 18 L-isoleucine + 17 L-proline + 16 L-threonine + 4 L-tryptophan + 12 L-tyrosine + 41 L-leucine + 26 L-lysine + 20 L-phenylalanine + 21 L-valine | cytoplasm | - | - | -
YNL142W signal peptide recognition | YNL142W_peptide -> YNL142W_translocate_1 | cytoplasm | - | - | -
YNL142W signal peptide recognition | YNL142W_translocate_1 -> YNL142W_translocate_2 | cytoplasm | - | - | -
Biding of YNL142W-SRPC-SRC to the translocator SEC61C SRCPC and SRC dissociation | 2 H2O + 2 GTP + YNL142W_translocate_2 -> H+ + 2 phosphate + 2 GDP + YNL142W_translocate_3 | cytoplasm | - | - | -
Biding of YNL142W-SRPC-SRC to the translocator SEC61C alternative SRCPC and SRC dissociation | 2 H2O + 2 GTP + YNL142W_translocate_2 -> H+ + 2 phosphate + 2 GDP + YNL142W_translocate_3 | cytoplasm | - | - | -
YNL142W_ERNG_NG_OSTC_complex ER N-glycosylation | Glucose(3)Mannose(9)GlucoseNAc(2)-PP-dolichol + YNL142W -> dolichyl phosphate + YNL142W_G3M9 | endoplasmic reticulum | - | - | -
YNL142W_ERNG_FLI_NG_Cwh41p_complex ER Glycan trimming I | H2O + YNL142W_G3M9 -> D-glucose + YNL142W_G2M9 | endoplasmic reticulum | - | - | -
YNL142W_ERNG_FLII_NG_Rot2p_complex ER Glycan trimming II | H2O + YNL142W_G2M9 -> D-glucose + YNL142W_G1M9 | endoplasmic reticulum | - | - | -
YNL142W_ERNG_FLIII_NG_Rot2p_complex ER Glycan trimming III | H2O + YNL142W_G1M9 -> D-glucose + YNL142W_M9 | endoplasmic reticulum | - | - | -
YNL142W_ERNG_FLIV_NG_Mns1p_complex ER demanosylation I | H2O + YNL142W_M9 -> D-mannose + YNL142W_M8 | endoplasmic reticulum | - | - | -
YNL142W_M8_COPII_TransM_ERGL1B_sec_Sec12p_Sar1p_Sec23p_Sec24p_Bet1p_Bos1p_complex Pre budding complex forming for soluble proteins | H2O + GTP + YNL142W_M8 -> H+ + phosphate + GDP + YNL142W_M8_COP_coated | endoplasmic reticulum | - | - | -
YNL142W M9 ERAD misfold sec Kar2p complex | 13 H2O + 13 ATP + YNL142W_M9 -> 13 H+ + 13 phosphate + 13 ADP + YNL142W_M9_misf | endoplasmic reticulum | - | - | -
YNL142W M9 ERAD2B | YNL142W_M9_misf -> YNL142W_M9_misf_G1 | endoplasmic reticulum | - | - | -
YNL142W_M9_ER demanosylation_s_ERAD3A_sec_Mns1p_complex | H2O + YNL142W_M9_misf_G1 -> D-mannose + YNL142W_M9_misf_G2 | endoplasmic reticulum | - | - | -
YNL142W_M9_ERNG_FL_NG_Htm1p_Pdi1P complex ER demanosylation | H2O + YNL142W_M9_misf_G2 -> D-mannose + YNL142W_M9_misf_G3 | endoplasmic reticulum | - | - | -
YNL142W M9 GPImisfoldII | YNL142W_M9_misf_G3 -> YNL142W_M9_misf_G4 | endoplasmic reticulum | - | - | -
YNL142W_M9_Survaliancecplx formation of misfoled protein_Yos9p_Hrd3p_Hrd1p_Usa1p_Der1p | YNL142W_M9_misf_G4 -> YNL142W_M9_misf_G5 | endoplasmic reticulum | - | - | -
YNL142W M9 cycle accumulation | YNL142W_M9_misf -> YNL142W_M9_misf2 | endoplasmic reticulum | - | - | -
YNL142W M9 cycle accumulation sec acc kar2p complex | 130 H2O + 130 ATP + YNL142W_M9_misf2 -> 130 H+ + 130 phosphate + 130 ADP + YNL142W_M9_misfolding_acc | endoplasmic reticulum | - | - | -
YNL191W folding into c | YNL191W_peptide -> YNL191W_folding | cytoplasm | - | - | -
YNL191W Misfolding | YNL191W_folding -> YNL191W_misfolding | cytoplasm | - | - | -
YNL191W Misfolding | YNL191W_misfolding -> YNL191W_subunit | cytoplasm | - | - | -
r_YNL191W_subunit_degradation | 464 H2O + 464 ATP + YNL191W_subunit -> 464 H+ + 464 phosphate + 21 L-glutamate + 7 L-methionine + 24 L-alanine + 8 L-glutamine + 464 ADP + 23 L-aspartate + 20 L-glycine + 22 L-arginine + 16 L-asparagine + 28 L-serine + 6 L-cysteine + 11 L-histidine + 20 L-isoleucine + 19 L-proline + 25 L-threonine + 3 L-tryptophan + 12 L-tyrosine + 37 L-leucine + 21 L-lysine + 17 L-phenylalanine + 18 L-valine | cytoplasm | - | - | -
YNL192W_Post_translation_PSTA_sec_RAC_complex | YNL192W_peptide -> YNL192W_translocate_1 | cytoplasm | - | - | -
YNL192W_Post_translation_PSTA_sec_Ssa1_Ydj1_Snl1_complex | H2O + ATP + YNL192W_translocate_1 -> H+ + phosphate + ADP + YNL192W_translocate_2 | cytoplasm | - | - | -
YNL192W_Post_translation_PSTA_sec_SEC61SEC63C_complex | YNL192W_translocate_2 -> YNL192W_translocate_3 | cytoplasm | - | - | -
YNL219C signal peptide recognition | YNL219C_peptide -> YNL219C_translocate_1 | cytoplasm | - | - | -
YNL219C signal peptide recognition | YNL219C_translocate_1 -> YNL219C_translocate_2 | cytoplasm | - | - | -
Biding of YNL219C-SRPC-SRC to the translocator SEC61C SRCPC and SRC dissociation | 2 H2O + 2 GTP + YNL219C_translocate_2 -> H+ + 2 phosphate + 2 GDP + YNL219C_translocate_3 | cytoplasm | - | - | -
Biding of YNL219C-SRPC-SRC to the translocator SEC61C alternative SRCPC and SRC dissociation | 2 H2O + 2 GTP + YNL219C_translocate_2 -> H+ + 2 phosphate + 2 GDP + YNL219C_translocate_3 | cytoplasm | - | - | -
YNL220W folding into c | YNL220W_peptide -> YNL220W_folding | cytoplasm | - | - | -
YNL220W Misfolding | YNL220W_folding -> YNL220W_misfolding | cytoplasm | - | - | -
YNL220W Misfolding | YNL220W_misfolding -> YNL220W_subunit | cytoplasm | - | - | -
r_YNL220W_subunit_degradation | 562 H2O + 562 ATP + YNL220W_subunit -> 562 H+ + 562 phosphate + 31 L-glutamate + 6 L-methionine + 19 L-alanine + 10 L-glutamine + 562 ADP + 24 L-aspartate + 45 L-glycine + 20 L-arginine + 19 L-asparagine + 19 L-serine + 3 L-cysteine + 9 L-histidine + 23 L-isoleucine + 17 L-proline + 26 L-threonine + 5 L-tryptophan + 18 L-tyrosine + 45 L-leucine + 37 L-lysine + 17 L-phenylalanine + 41 L-valine | cytoplasm | - | - | -
YNL229C folding into c | YNL229C_peptide -> YNL229C_folding | cytoplasm | - | - | -
YNL229C Misfolding | YNL229C_folding -> YNL229C_misfolding | cytoplasm | - | - | -
YNL229C Misfolding | YNL229C_misfolding -> YNL229C_subunit | cytoplasm | - | - | -
r_YNL229C_subunit_degradation | 460 H2O + 460 ATP + YNL229C_subunit -> 460 H+ + 460 phosphate + 21 L-glutamate + 11 L-methionine + 25 L-alanine + 18 L-glutamine + 460 ADP + 15 L-aspartate + 19 L-glycine + 19 L-arginine + 46 L-asparagine + 27 L-serine + 11 L-histidine + 18 L-isoleucine + 12 L-proline + 16 L-threonine + 6 L-tryptophan + 11 L-tyrosine + 26 L-leucine + 11 L-lysine + 19 L-phenylalanine + 24 L-valine | cytoplasm | - | - | -
YNL241C folding into c | YNL241C_peptide -> YNL241C_folding | cytoplasm | - | - | -
YNL241C Misfolding | YNL241C_folding -> YNL241C_misfolding | cytoplasm | - | - | -
YNL241C Misfolding | YNL241C_misfolding -> YNL241C_subunit | cytoplasm | - | - | -
r_YNL241C_subunit_degradation | 656 H2O + 656 ATP + YNL241C_subunit -> 656 H+ + 656 phosphate + 38 L-glutamate + 12 L-methionine + 29 L-alanine + 15 L-glutamine + 656 ADP + 37 L-aspartate + 32 L-glycine + 25 L-arginine + 21 L-asparagine + 30 L-serine + L-cysteine + 10 L-histidine + 27 L-isoleucine + 29 L-proline + 22 L-threonine + 5 L-tryptophan + 21 L-tyrosine + 45 L-leucine + 43 L-lysine + 27 L-phenylalanine + 37 L-valine | cytoplasm | - | - | -
YNL247W folding into c | YNL247W_peptide -> YNL247W_folding | cytoplasm | - | - | -
YNL247W Misfolding | YNL247W_folding -> YNL247W_misfolding | cytoplasm | - | - | -
YNL247W Misfolding | YNL247W_misfolding -> YNL247W_subunit | cytoplasm | - | - | -
r_YNL247W_subunit_degradation | 997 H2O + 997 ATP + YNL247W_subunit -> 997 H+ + 997 phosphate + 53 L-glutamate + 13 L-methionine + 49 L-alanine + 37 L-glutamine + 997 ADP + 53 L-aspartate + 34 L-glycine + 24 L-arginine + 50 L-asparagine + 54 L-serine + 6 L-cysteine + 16 L-histidine + 51 L-isoleucine + 30 L-proline + 43 L-threonine + 14 L-tryptophan + 21 L-tyrosine + 66 L-leucine + 77 L-lysine + 38 L-phenylalanine + 39 L-valine | cytoplasm | - | - | -
YNL268W_Post_translation_PSTA_sec_RAC_complex | YNL268W_peptide -> YNL268W_translocate_1 | cytoplasm | - | - | -
YNL268W_Post_translation_PSTA_sec_Ssa1_Ydj1_Snl1_complex | H2O + ATP + YNL268W_translocate_1 -> H+ + phosphate + ADP + YNL268W_translocate_2 | cytoplasm | - | - | -
YNL268W_Post_translation_PSTA_sec_SEC61SEC63C_complex | YNL268W_translocate_2 -> YNL268W_translocate_3 | cytoplasm | - | - | -
YNL270C_Post_translation_PSTA_sec_RAC_complex | YNL270C_peptide -> YNL270C_translocate_1 | cytoplasm | - | - | -
YNL270C_Post_translation_PSTA_sec_Ssa1_Ydj1_Snl1_complex | H2O + ATP + YNL270C_translocate_1 -> H+ + phosphate + ADP + YNL270C_translocate_2 | cytoplasm | - | - | -
YNL270C_Post_translation_PSTA_sec_SEC61SEC63C_complex | YNL270C_translocate_2 -> YNL270C_translocate_3 | cytoplasm | - | - | -
YNL274C folding into c | YNL274C_peptide -> YNL274C_folding | cytoplasm | - | - | -
YNL274C Misfolding | YNL274C_folding -> YNL274C_misfolding | cytoplasm | - | - | -
YNL274C Misfolding | YNL274C_misfolding -> YNL274C_subunit | cytoplasm | - | - | -
r_YNL274C_subunit_degradation | 455 H2O + 455 ATP + YNL274C_subunit -> 455 H+ + 455 phosphate + 32 L-glutamate + 7 L-methionine + 21 L-alanine + 11 L-glutamine + 455 ADP + 16 L-aspartate + 28 L-glycine + 18 L-arginine + 18 L-asparagine + 18 L-serine + 4 L-cysteine + 11 L-histidine + 22 L-isoleucine + 18 L-proline + 18 L-threonine + 3 L-tryptophan + 5 L-tyrosine + 33 L-leucine + 23 L-lysine + 13 L-phenylalanine + 32 L-valine | cytoplasm | - | - | -
YNL275W_Post_translation_PSTA_sec_RAC_complex | YNL275W_peptide -> YNL275W_translocate_1 | cytoplasm | - | - | -
YNL275W_Post_translation_PSTA_sec_Ssa1_Ydj1_Snl1_complex | H2O + ATP + YNL275W_translocate_1 -> H+ + phosphate + ADP + YNL275W_translocate_2 | cytoplasm | - | - | -
YNL275W_Post_translation_PSTA_sec_SEC61SEC63C_complex | YNL275W_translocate_2 -> YNL275W_translocate_3 | cytoplasm | - | - | -
YNL277W folding into c | YNL277W_peptide -> YNL277W_folding | cytoplasm | - | - | -
YNL277W Misfolding | YNL277W_folding -> YNL277W_misfolding | cytoplasm | - | - | -
YNL277W Misfolding | YNL277W_misfolding -> YNL277W_subunit | cytoplasm | - | - | -
r_YNL277W_subunit_degradation | 631 H2O + 631 ATP + YNL277W_subunit -> 631 H+ + 631 phosphate + 32 L-glutamate + 9 L-methionine + 37 L-alanine + 23 L-glutamine + 631 ADP + 25 L-aspartate + 32 L-glycine + 21 L-arginine + 20 L-asparagine + 51 L-serine + 7 L-cysteine + 9 L-histidine + 32 L-isoleucine + 19 L-proline + 32 L-threonine + 8 L-tryptophan + 16 L-tyrosine + 41 L-leucine + 25 L-lysine + 17 L-phenylalanine + 31 L-valine | cytoplasm | - | - | -
YNL280C_Post_translation_PSTA_sec_RAC_complex | YNL280C_peptide -> YNL280C_translocate_1 | cytoplasm | - | - | -
YNL280C_Post_translation_PSTA_sec_Ssa1_Ydj1_Snl1_complex | H2O + ATP + YNL280C_translocate_1 -> H+ + phosphate + ADP + YNL280C_translocate_2 | cytoplasm | - | - | -
YNL280C_Post_translation_PSTA_sec_SEC61SEC63C_complex | YNL280C_translocate_2 -> YNL280C_translocate_3 | cytoplasm | - | - | -
YNL316C folding into c | YNL316C_peptide -> YNL316C_folding | cytoplasm | - | - | -
YNL316C Misfolding | YNL316C_folding -> YNL316C_misfolding | cytoplasm | - | - | -
YNL316C Misfolding | YNL316C_misfolding -> YNL316C_subunit | cytoplasm | - | - | -
r_YNL316C_subunit_degradation | 434 H2O + 434 ATP + YNL316C_subunit -> 434 H+ + 434 phosphate + 21 L-glutamate + 5 L-methionine + 18 L-alanine + 16 L-glutamine + 434 ADP + 20 L-aspartate + 11 L-glycine + 17 L-arginine + 21 L-asparagine + 28 L-serine + 8 L-cysteine + 11 L-histidine + 24 L-isoleucine + 16 L-proline + 21 L-threonine + 4 L-tryptophan + 13 L-tyrosine + 33 L-leucine + 16 L-lysine + 14 L-phenylalanine + 18 L-valine | cytoplasm | - | - | -
YNL318C_Post_translation_PSTA_sec_RAC_complex | YNL318C_peptide -> YNL318C_translocate_1 | cytoplasm | - | - | -
YNL318C_Post_translation_PSTA_sec_Ssa1_Ydj1_Snl1_complex | H2O + ATP + YNL318C_translocate_1 -> H+ + phosphate + ADP + YNL318C_translocate_2 | cytoplasm | - | - | -
YNL318C_Post_translation_PSTA_sec_SEC61SEC63C_complex | YNL318C_translocate_2 -> YNL318C_translocate_3 | cytoplasm | - | - | -
YNL325C_Post_translation_PSTA_sec_RAC_complex | YNL325C_peptide -> YNL325C_translocate_1 | cytoplasm | - | - | -
YNL325C_Post_translation_PSTA_sec_Ssa1_Ydj1_Snl1_complex | H2O + ATP + YNL325C_translocate_1 -> H+ + phosphate + ADP + YNL325C_translocate_2 | cytoplasm | - | - | -
YNL325C_Post_translation_PSTA_sec_SEC61SEC63C_complex | YNL325C_translocate_2 -> YNL325C_translocate_3 | cytoplasm | - | - | -
YNL331C folding into c | YNL331C_peptide -> YNL331C_folding | cytoplasm | - | - | -
YNL331C Misfolding | YNL331C_folding -> YNL331C_misfolding | cytoplasm | - | - | -
YNL331C Misfolding | YNL331C_misfolding -> YNL331C_subunit | cytoplasm | - | - | -
r_YNL331C_subunit_degradation | 488 H2O + 488 ATP + YNL331C_subunit -> 488 H+ + 488 phosphate + 28 L-glutamate + 12 L-methionine + 28 L-alanine + 11 L-glutamine + 488 ADP + 19 L-aspartate + 32 L-glycine + 17 L-arginine + 13 L-asparagine + 29 L-serine + 2 L-cysteine + 8 L-histidine + 27 L-isoleucine + 16 L-proline + 18 L-threonine + 9 L-tryptophan + 13 L-tyrosine + 31 L-leucine + 27 L-lysine + 14 L-phenylalanine + 23 L-valine | cytoplasm | - | - | -
YNL333W folding into c | YNL333W_peptide -> YNL333W_folding | cytoplasm | - | - | -
YNL333W Misfolding | YNL333W_folding -> YNL333W_misfolding | cytoplasm | - | - | -
YNL333W Misfolding | YNL333W_misfolding -> YNL333W_subunit | cytoplasm | - | - | -
r_YNL333W_subunit_degradation | 387 H2O + 387 ATP + YNL333W_subunit -> 387 H+ + 387 phosphate + 26 L-glutamate + 13 L-methionine + 34 L-alanine + 10 L-glutamine + 387 ADP + 15 L-aspartate + 26 L-glycine + 11 L-arginine + 7 L-asparagine + 16 L-serine + 5 L-cysteine + 6 L-histidine + 23 L-isoleucine + 11 L-proline + 14 L-threonine + 2 L-tryptophan + 3 L-tyrosine + 23 L-leucine + 22 L-lysine + 8 L-phenylalanine + 24 L-valine | cytoplasm | - | - | -
YNL334C folding into c | YNL334C_peptide -> YNL334C_folding | cytoplasm | - | - | -
YNL334C Misfolding | YNL334C_folding -> YNL334C_misfolding | cytoplasm | - | - | -
YNL334C Misfolding | YNL334C_misfolding -> YNL334C_subunit | cytoplasm | - | - | -
r_YNL334C_subunit_degradation | 288 H2O + 288 ATP + YNL334C_subunit -> 288 H+ + 288 phosphate + 15 L-glutamate + 5 L-methionine + 16 L-alanine + 10 L-glutamine + 288 ADP + 12 L-aspartate + 11 L-glycine + 9 L-arginine + 13 L-asparagine + 11 L-serine + 5 L-cysteine + 7 L-histidine + 16 L-isoleucine + 7 L-proline + 10 L-threonine + 2 L-tryptophan + 6 L-tyrosine + 19 L-leucine + 17 L-lysine + 13 L-phenylalanine + 19 L-valine | cytoplasm | - | - | -
YNL335W folding into c | YNL335W_peptide -> YNL335W_folding | cytoplasm | - | - | -
YNL335W Misfolding | YNL335W_folding -> YNL335W_misfolding | cytoplasm | - | - | -
YNL335W Misfolding | YNL335W_misfolding -> YNL335W_subunit | cytoplasm | - | - | -
r_YNL335W_subunit_degradation | 292 H2O + 292 ATP + YNL335W_subunit -> 292 H+ + 292 phosphate + 11 L-glutamate + 4 L-methionine + 18 L-alanine + 8 L-glutamine + 292 ADP + 14 L-aspartate + 12 L-glycine + 13 L-arginine + 12 L-asparagine + 13 L-serine + 3 L-cysteine + 6 L-histidine + 14 L-isoleucine + 11 L-proline + 20 L-threonine + 3 L-tryptophan + 9 L-tyrosine + 19 L-leucine + 7 L-lysine + 9 L-phenylalanine + 20 L-valine | cytoplasm | - | - | -
YNR008W_Post_translation_PSTA_sec_RAC_complex | YNR008W_peptide -> YNR008W_translocate_1 | cytoplasm | - | - | -
YNR008W_Post_translation_PSTA_sec_Ssa1_Ydj1_Snl1_complex | H2O + ATP + YNR008W_translocate_1 -> H+ + phosphate + ADP + YNR008W_translocate_2 | cytoplasm | - | - | -
YNR008W_Post_translation_PSTA_sec_SEC61SEC63C_complex | YNR008W_translocate_2 -> YNR008W_translocate_3 | cytoplasm | - | - | -
YNR012W folding into c | YNR012W_peptide -> YNR012W_folding | cytoplasm | - | - | -
YNR012W Misfolding | YNR012W_folding -> YNR012W_misfolding | cytoplasm | - | - | -
YNR012W Misfolding | YNR012W_misfolding -> YNR012W_subunit | cytoplasm | - | - | -
r_YNR012W_subunit_degradation | 651 H2O + 651 ATP + YNR012W_subunit -> 651 H+ + 651 phosphate + 22 L-glutamate + 13 L-methionine + 32 L-alanine + 13 L-glutamine + 651 ADP + 35 L-aspartate + 25 L-glycine + 24 L-arginine + 32 L-asparagine + 35 L-serine + 8 L-cysteine + 12 L-histidine + 51 L-isoleucine + 22 L-proline + 22 L-threonine + 5 L-tryptophan + 14 L-tyrosine + 48 L-leucine + 34 L-lysine + 20 L-phenylalanine + 35 L-valine | cytoplasm | - | - | -
YNR013C_Post_translation_PSTA_sec_RAC_complex | YNR013C_peptide -> YNR013C_translocate_1 | cytoplasm | - | - | -
YNR013C_Post_translation_PSTA_sec_Ssa1_Ydj1_Snl1_complex | H2O + ATP + YNR013C_translocate_1 -> H+ + phosphate + ADP + YNR013C_translocate_2 | cytoplasm | - | - | -
YNR013C_Post_translation_PSTA_sec_SEC61SEC63C_complex | YNR013C_translocate_2 -> YNR013C_translocate_3 | cytoplasm | - | - | -
YNR016C_Post_translation_PSTA_sec_RAC_complex | YNR016C_peptide -> YNR016C_translocate_1 | cytoplasm | - | - | -
YNR016C_Post_translation_PSTA_sec_Ssa1_Ydj1_Snl1_complex | H2O + ATP + YNR016C_translocate_1 -> H+ + phosphate + ADP + YNR016C_translocate_2 | cytoplasm | - | - | -
YNR016C_Post_translation_PSTA_sec_SEC61SEC63C_complex | YNR016C_translocate_2 -> YNR016C_translocate_3 | cytoplasm | - | - | -
YNR019W_Post_translation_PSTA_sec_RAC_complex | YNR019W_peptide -> YNR019W_translocate_1 | cytoplasm | - | - | -
YNR019W_Post_translation_PSTA_sec_Ssa1_Ydj1_Snl1_complex | H2O + ATP + YNR019W_translocate_1 -> H+ + phosphate + ADP + YNR019W_translocate_2 | cytoplasm | - | - | -
YNR019W_Post_translation_PSTA_sec_SEC61SEC63C_complex | YNR019W_translocate_2 -> YNR019W_translocate_3 | cytoplasm | - | - | -
YNR027W folding into c | YNR027W_peptide -> YNR027W_folding | cytoplasm | - | - | -
YNR027W Misfolding | YNR027W_folding -> YNR027W_misfolding | cytoplasm | - | - | -
YNR027W Misfolding | YNR027W_misfolding -> YNR027W_subunit | cytoplasm | - | - | -
r_YNR027W_subunit_degradation | 412 H2O + 412 ATP + YNR027W_subunit -> 412 H+ + 412 phosphate + 14 L-glutamate + 5 L-methionine + 16 L-alanine + 16 L-glutamine + 412 ADP + 21 L-aspartate + 21 L-glycine + 11 L-arginine + 11 L-asparagine + 26 L-serine + 6 L-cysteine + 6 L-histidine + 25 L-isoleucine + 9 L-proline + 18 L-threonine + 3 L-tryptophan + 11 L-tyrosine + 38 L-leucine + 22 L-lysine + 14 L-phenylalanine + 25 L-valine | cytoplasm | - | - | -
YNR030W signal peptide recognition | YNR030W_peptide -> YNR030W_translocate_1 | cytoplasm | - | - | -
YNR030W signal peptide recognition | YNR030W_translocate_1 -> YNR030W_translocate_2 | cytoplasm | - | - | -
Biding of YNR030W-SRPC-SRC to the translocator SEC61C SRCPC and SRC dissociation | 2 H2O + 2 GTP + YNR030W_translocate_2 -> H+ + 2 phosphate + 2 GDP + YNR030W_translocate_3 | cytoplasm | - | - | -
Biding of YNR030W-SRPC-SRC to the translocator SEC61C alternative SRCPC and SRC dissociation | 2 H2O + 2 GTP + YNR030W_translocate_2 -> H+ + 2 phosphate + 2 GDP + YNR030W_translocate_3 | cytoplasm | - | - | -
YNR033W folding into c | YNR033W_peptide -> YNR033W_folding | cytoplasm | - | - | -
YNR033W Misfolding | YNR033W_folding -> YNR033W_misfolding | cytoplasm | - | - | -
YNR033W Misfolding | YNR033W_misfolding -> YNR033W_subunit | cytoplasm | - | - | -
r_YNR033W_subunit_degradation | 1023 H2O + 1023 ATP + YNR033W_subunit -> 1023 H+ + 1023 phosphate + 49 L-glutamate + 20 L-methionine + 32 L-alanine + 36 L-glutamine + 1023 ADP + 48 L-aspartate + 53 L-glycine + 23 L-arginine + 40 L-asparagine + 60 L-serine + 16 L-cysteine + 17 L-histidine + 54 L-isoleucine + 37 L-proline + 46 L-threonine + 11 L-tryptophan + 28 L-tyrosine + 76 L-leucine + 56 L-lysine + 34 L-phenylalanine + 52 L-valine | cytoplasm | - | - | -
YNR043W folding into c | YNR043W_peptide -> YNR043W_folding | cytoplasm | - | - | -
YNR043W Misfolding | YNR043W_folding -> YNR043W_misfolding | cytoplasm | - | - | -
YNR043W Misfolding | YNR043W_misfolding -> YNR043W_subunit | cytoplasm | - | - | -
r_YNR043W_subunit_degradation | 514 H2O + 514 ATP + YNR043W_subunit -> 514 H+ + 514 phosphate + 27 L-glutamate + 11 L-methionine + 37 L-alanine + 16 L-glutamine + 514 ADP + 22 L-aspartate + 18 L-glycine + 16 L-arginine + 16 L-asparagine + 38 L-serine + 5 L-cysteine + 7 L-histidine + 19 L-isoleucine + 15 L-proline + 31 L-threonine + 7 L-tryptophan + 10 L-tyrosine + 34 L-leucine + 25 L-lysine + 20 L-phenylalanine + 23 L-valine | cytoplasm | - | - | -
YNR050C folding into c | YNR050C_peptide -> YNR050C_folding | cytoplasm | - | - | -
YNR050C Misfolding | YNR050C_folding -> YNR050C_misfolding | cytoplasm | - | - | -
YNR050C Misfolding | YNR050C_misfolding -> YNR050C_subunit | cytoplasm | - | - | -
r_YNR050C_subunit_degradation | 579 H2O + 579 ATP + YNR050C_subunit -> 579 H+ + 579 phosphate + 25 L-glutamate + 10 L-methionine + 41 L-alanine + 6 L-glutamine + 579 ADP + 36 L-aspartate + 32 L-glycine + 15 L-arginine + 15 L-asparagine + 31 L-serine + 4 L-cysteine + 5 L-histidine + 28 L-isoleucine + 22 L-proline + 28 L-threonine + 6 L-tryptophan + 20 L-tyrosine + 44 L-leucine + 34 L-lysine + 14 L-phenylalanine + 31 L-valine | cytoplasm | - | - | -
YNR056C_Post_translation_PSTA_sec_RAC_complex | YNR056C_peptide -> YNR056C_translocate_1 | cytoplasm | - | - | -
YNR056C_Post_translation_PSTA_sec_Ssa1_Ydj1_Snl1_complex | H2O + ATP + YNR056C_translocate_1 -> H+ + phosphate + ADP + YNR056C_translocate_2 | cytoplasm | - | - | -
YNR056C_Post_translation_PSTA_sec_SEC61SEC63C_complex | YNR056C_translocate_2 -> YNR056C_translocate_3 | cytoplasm | - | - | -
YNR057C folding into c | YNR057C_peptide -> YNR057C_folding | cytoplasm | - | - | -
YNR057C Misfolding | YNR057C_folding -> YNR057C_misfolding | cytoplasm | - | - | -
YNR057C Misfolding | YNR057C_misfolding -> YNR057C_subunit | cytoplasm | - | - | -
r_YNR057C_subunit_degradation | 308 H2O + 308 ATP + YNR057C_subunit -> 308 H+ + 308 phosphate + 17 L-glutamate + 6 L-methionine + 13 L-alanine + 16 L-glutamine + 308 ADP + 11 L-aspartate + 15 L-glycine + 4 L-arginine + 11 L-asparagine + 13 L-serine + 3 L-cysteine + 8 L-histidine + 11 L-isoleucine + 14 L-proline + 20 L-threonine + 5 L-tryptophan + 4 L-tyrosine + 24 L-leucine + 12 L-lysine + 7 L-phenylalanine + 24 L-valine | cytoplasm | - | - | -
YNR058W folding into c | YNR058W_peptide -> YNR058W_folding | cytoplasm | - | - | -
YNR058W Misfolding | YNR058W_folding -> YNR058W_misfolding | cytoplasm | - | - | -
YNR058W Misfolding | YNR058W_misfolding -> YNR058W_subunit | cytoplasm | - | - | -
r_YNR058W_subunit_degradation | 624 H2O + 624 ATP + YNR058W_subunit -> 624 H+ + 624 phosphate + 28 L-glutamate + 15 L-methionine + 25 L-alanine + 22 L-glutamine + 624 ADP + 25 L-aspartate + 32 L-glycine + 10 L-arginine + 23 L-asparagine + 35 L-serine + 12 L-cysteine + 18 L-histidine + 33 L-isoleucine + 23 L-proline + 22 L-threonine + 7 L-tryptophan + 17 L-tyrosine + 41 L-leucine + 33 L-lysine + 19 L-phenylalanine + 41 L-valine | cytoplasm | - | - | -
YNR060W signal peptide recognition | YNR060W_peptide -> YNR060W_translocate_1 | cytoplasm | - | - | -
YNR060W signal peptide recognition | YNR060W_translocate_1 -> YNR060W_translocate_2 | cytoplasm | - | - | -
Biding of YNR060W-SRPC-SRC to the translocator SEC61C SRCPC and SRC dissociation | 2 H2O + 2 GTP + YNR060W_translocate_2 -> H+ + 2 phosphate + 2 GDP + YNR060W_translocate_3 | cytoplasm | - | - | -
Biding of YNR060W-SRPC-SRC to the translocator SEC61C alternative SRCPC and SRC dissociation | 2 H2O + 2 GTP + YNR060W_translocate_2 -> H+ + 2 phosphate + 2 GDP + YNR060W_translocate_3 | cytoplasm | - | - | -
YNR060W_ERNG_NG_OSTC_complex ER N-glycosylation | 6 Glucose(3)Mannose(9)GlucoseNAc(2)-PP-dolichol + YNR060W -> 6 dolichyl phosphate + YNR060W_G3M9 | endoplasmic reticulum | - | - | -
YNR060W_ERNG_FLI_NG_Cwh41p_complex ER Glycan trimming I | 6 H2O + YNR060W_G3M9 -> 6 D-glucose + YNR060W_G2M9 | endoplasmic reticulum | - | - | -
YNR060W_ERNG_FLII_NG_Rot2p_complex ER Glycan trimming II | 6 H2O + YNR060W_G2M9 -> 6 D-glucose + YNR060W_G1M9 | endoplasmic reticulum | - | - | -
YNR060W_ERNG_FLIII_NG_Rot2p_complex ER Glycan trimming III | 6 H2O + YNR060W_G1M9 -> 6 D-glucose + YNR060W_M9 | endoplasmic reticulum | - | - | -
YNR060W_ERNG_FLIV_NG_Mns1p_complex ER demanosylation I | 6 H2O + YNR060W_M9 -> 6 D-mannose + YNR060W_M8 | endoplasmic reticulum | - | - | -
YNR060W_M8_COPII_TransM_ERGL1B_sec_Sec12p_Sar1p_Sec23p_Sec24p_Bet1p_Bos1p_complex Pre budding complex forming for soluble proteins | H2O + GTP + YNR060W_M8 -> H+ + phosphate + GDP + YNR060W_M8_COP_coated | endoplasmic reticulum | - | - | -
YNR060W M9 ERAD misfold sec Kar2p complex | 18 H2O + 18 ATP + YNR060W_M9 -> 18 H+ + 18 phosphate + 18 ADP + YNR060W_M9_misf | endoplasmic reticulum | - | - | -
YNR060W M9 ERAD2B | YNR060W_M9_misf -> YNR060W_M9_misf_G1 | endoplasmic reticulum | - | - | -
YNR060W_M9_ER demanosylation_s_ERAD3A_sec_Mns1p_complex | 6 H2O + YNR060W_M9_misf_G1 -> 6 D-mannose + YNR060W_M9_misf_G2 | endoplasmic reticulum | - | - | -
YNR060W_M9_ERNG_FL_NG_Htm1p_Pdi1P complex ER demanosylation | 6 H2O + YNR060W_M9_misf_G2 -> 6 D-mannose + YNR060W_M9_misf_G3 | endoplasmic reticulum | - | - | -
YNR060W M9 GPImisfoldII | YNR060W_M9_misf_G3 -> YNR060W_M9_misf_G4 | endoplasmic reticulum | - | - | -
YNR060W_M9_Survaliancecplx formation of misfoled protein_Yos9p_Hrd3p_Hrd1p_Usa1p_Der1p | YNR060W_M9_misf_G4 -> YNR060W_M9_misf_G5 | endoplasmic reticulum | - | - | -
YNR060W M9 cycle accumulation | YNR060W_M9_misf -> YNR060W_M9_misf2 | endoplasmic reticulum | - | - | -
YNR060W M9 cycle accumulation sec acc kar2p complex | 180 H2O + 180 ATP + YNR060W_M9_misf2 -> 180 H+ + 180 phosphate + 180 ADP + YNR060W_M9_misfolding_acc | endoplasmic reticulum | - | - | -
YNR067C signal peptide recognition | YNR067C_peptide -> YNR067C_translocate_1 | cytoplasm | - | - | -
YNR067C signal peptide recognition | YNR067C_translocate_1 -> YNR067C_translocate_2 | cytoplasm | - | - | -
Biding of YNR067C-SRPC-SRC to the translocator SEC61C SRCPC and SRC dissociation | 2 H2O + 2 GTP + YNR067C_translocate_2 -> H+ + 2 phosphate + 2 GDP + YNR067C_translocate_3 | cytoplasm | - | - | -
Biding of YNR067C-SRPC-SRC to the translocator SEC61C alternative SRCPC and SRC dissociation | 2 H2O + 2 GTP + YNR067C_translocate_2 -> H+ + 2 phosphate + 2 GDP + YNR067C_translocate_3 | cytoplasm | - | - | -
YNR067C_ERNG_NG_OSTC_complex ER N-glycosylation | 10 Glucose(3)Mannose(9)GlucoseNAc(2)-PP-dolichol + YNR067C -> 10 dolichyl phosphate + YNR067C_G3M9 | endoplasmic reticulum | - | - | -
YNR067C_ERNG_FLI_NG_Cwh41p_complex ER Glycan trimming I | 10 H2O + YNR067C_G3M9 -> 10 D-glucose + YNR067C_G2M9 | endoplasmic reticulum | - | - | -
YNR067C_ERNG_FLII_NG_Rot2p_complex ER Glycan trimming II | 10 H2O + YNR067C_G2M9 -> 10 D-glucose + YNR067C_G1M9 | endoplasmic reticulum | - | - | -
YNR067C_ERNG_FLIII_NG_Rot2p_complex ER Glycan trimming III | 10 H2O + YNR067C_G1M9 -> 10 D-glucose + YNR067C_M9 | endoplasmic reticulum | - | - | -
YNR067C_ERNG_FLIV_NG_Mns1p_complex ER demanosylation I | 10 H2O + YNR067C_M9 -> 10 D-mannose + YNR067C_M8 | endoplasmic reticulum | - | - | -
YNR067C_M8_s_COPII_normal_ERGL1A_sec_Sec12p_Sar1p_Sec23p_Sec24p_Erv29p_Bet1p_Bos1p_complex Pre budding complex forming for soluble proteins | H2O + GTP + YNR067C_M8 -> H+ + phosphate + GDP + YNR067C_M8_COP_coated | endoplasmic reticulum | - | - | -
YNR067C M9 ERAD misfold sec Kar2p complex | 28 H2O + 28 ATP + YNR067C_M9 -> 28 H+ + 28 phosphate + 28 ADP + YNR067C_M9_misf | endoplasmic reticulum | - | - | -
YNR067C M9 ERAD2B | YNR067C_M9_misf -> YNR067C_M9_misf_G1 | endoplasmic reticulum | - | - | -
YNR067C_M9_ER demanosylation_s_ERAD3A_sec_Mns1p_complex | 10 H2O + YNR067C_M9_misf_G1 -> 10 D-mannose + YNR067C_M9_misf_G2 | endoplasmic reticulum | - | - | -
YNR067C_M9_ERNG_FL_NG_Htm1p_Pdi1P complex ER demanosylation | 10 H2O + YNR067C_M9_misf_G2 -> 10 D-mannose + YNR067C_M9_misf_G3 | endoplasmic reticulum | - | - | -
YNR067C M9 GPImisfoldII | YNR067C_M9_misf_G3 -> YNR067C_M9_misf_G4 | endoplasmic reticulum | - | - | -
YNR067C_M9_Survaliancecplx formation of misfoled protein_Yos9p_Hrd3p_Hrd1p_Usa1p_Der1p | YNR067C_M9_misf_G4 -> YNR067C_M9_misf_G5 | endoplasmic reticulum | - | - | -
YNR067C M9 cycle accumulation | YNR067C_M9_misf -> YNR067C_M9_misf2 | endoplasmic reticulum | - | - | -
YNR067C M9 cycle accumulation sec acc kar2p complex | 280 H2O + 280 ATP + YNR067C_M9_misf2 -> 280 H+ + 280 phosphate + 280 ADP + YNR067C_M9_misfolding_acc | endoplasmic reticulum | - | - | -
YNR072W_Post_translation_PSTA_sec_RAC_complex | YNR072W_peptide -> YNR072W_translocate_1 | cytoplasm | - | - | -
YNR072W_Post_translation_PSTA_sec_Ssa1_Ydj1_Snl1_complex | H2O + ATP + YNR072W_translocate_1 -> H+ + phosphate + ADP + YNR072W_translocate_2 | cytoplasm | - | - | -
YNR072W_Post_translation_PSTA_sec_SEC61SEC63C_complex | YNR072W_translocate_2 -> YNR072W_translocate_3 | cytoplasm | - | - | -
YNR073C folding into c | YNR073C_peptide -> YNR073C_folding | cytoplasm | - | - | -
YNR073C Misfolding | YNR073C_folding -> YNR073C_misfolding | cytoplasm | - | - | -
YNR073C Misfolding | YNR073C_misfolding -> YNR073C_subunit | cytoplasm | - | - | -